Alternate Carbon Metabolism in an organism or community that the file does not name
Subsystem of B_bin.33 (SizheQiu/OralMicroIX), a genome-scale metabolic model of an organism or community that the file does not name. It holds 28 reactions and 13 genes.
The model file names no subsystems; reactions are grouped by the subsystem or pathway that their identifiers have in BiGG, VMH, KEGG or MetaCyc, so a group may be only a fragment of its pathway.

1. Arabinose-5-phosphate isomerase, EC 5.3.1.13
   D-Ribulose 5-phosphate <=> D-Arabinose 5-phosphate  (cytosol)

2. N-Acetylneuraminate lyase, EC 4.1.3.3
   N-Acetylneuraminate => N-Acetyl-D-mannosamine + Pyruvate  (cytosol)
   Genes: k141_2195212_length_44845_cov_46_0647_1

3. L-arabinose isomerase, EC 5.3.1.4, 5.3.1.5
   L-Arabinose <=> L-Ribulose  (cytosol)

4. L-ribulokinase (L-ribulose), EC 2.7.1.16
   ATP + L-Ribulose => ADP + H+ + L-Ribulose 5-phosphate  (cytosol)

5. L-ribulose-phosphate 4-epimerase, EC 5.1.3.4
   L-Ribulose 5-phosphate <=> D-Xylulose 5-phosphate  (cytosol)
   Genes: k141_1445211_length_22267_cov_51_9147_13

6. Arginine deiminase, EC 3.5.3.6
   L-Arginine + H2O => L-Citrulline + Ammonium  (cytosol)
   Genes: k141_493006_length_12315_cov_48_0000_5

7. 3,5-cyclic-nucleotide phosphodiesterase
   Cyclic diguanosine monophosphate + H2O => 5-Phosphoguanylyl(3->5)guanosine + H+  (cytosol)
   Genes: k141_1003238_length_46685_cov_44_9319_23

8. A-galactosidase (melibiose), EC 3.2.1.22
   H2O + Melibiose => D-Galactose + D-Glucose  (cytosol)
   Genes: k141_2120215_length_14774_cov_52_0000_12

9. Maltodextrin glucosidase (maltoheptaose), EC 3.2.1.20
   H2O + Maltoheptaose => D-Glucose + Maltohexaose  (cytosol)
   Genes: k141_2120215_length_14774_cov_52_0000_12

10. Maltodextrin glucosidase (maltohexaose), EC 3.2.1.20
   H2O + Maltohexaose => D-Glucose + Maltopentaose  (cytosol)
   Genes: k141_2120215_length_14774_cov_52_0000_12

11. Maltodextrin glucosidase (maltopentaose), EC 3.2.1.20, 3.2.1.74
   H2O + Maltopentaose => D-Glucose + Maltotetraose  (cytosol)
   Genes: k141_2120215_length_14774_cov_52_0000_12

12. Maltodextrin glucosidase (maltotetraose)
   H2O + Maltotetraose => D-Glucose + Maltotriose  (cytosol)
   Genes: k141_2120215_length_14774_cov_52_0000_12

13. Maltodextrin glucosidase (maltotriose), EC 3.2.1.20
   H2O + Maltotriose => D-Glucose + Maltose  (cytosol)
   Genes: k141_2120215_length_14774_cov_52_0000_12

14. 2-Oxobutanoate formate lyase, EC 2.3.1.54
   2-Oxobutanoate + CoA => Formate + Propanoyl-CoA  (cytosol)
   Genes: k141_1872980_length_16231_cov_45_0000_8

15. Propanoyl-CoA: succinate CoA-transferase, EC 2.8.3.1
   Propanoyl-CoA + Succinate => Propionate (n-C3:0) + Succinyl-CoA  (cytosol)

16. Propionate kinase, EC 2.7.2.15
   ADP + Propanoyl phosphate <=> ATP + Propionate (n-C3:0)  (cytosol)
   Genes: k141_657588_length_4118_cov_46_0000_4

17. Phosphate acetyltransferase, EC 2.3.1.222, 2.3.1.8
   Phosphate + Propanoyl-CoA => CoA + Propanoyl phosphate  (cytosol)

18. Phosphoglucomutase, EC 5.4.2.2, 5.4.2.5, 5.4.2.8
   D-Glucose 1-phosphate <=> D-Glucose 6-phosphate  (cytosol)
   Genes: k141_254264_length_59705_cov_40_8283_52

19. Phosphomannomutase, EC 5.4.2.8
   D-Mannose 1-phosphate <=> D-Mannose 6-phosphate  (cytosol)
   Genes: k141_254264_length_59705_cov_40_8283_52

20. Mannose-6-phosphate isomerase, EC 5.3.1.8
   D-Mannose 6-phosphate <=> D-Fructose 6-phosphate  (cytosol)
   Genes: k141_1003238_length_46685_cov_44_9319_14

21. D-fructose 6-phosphate phosphatase
   D-Fructose 6-phosphate + H2O => D-Fructose + Phosphate  (cytosol)
   Genes: k141_1445211_length_22267_cov_51_9147_9

22. Hexokinase (D-fructose:ATP), EC 2.7.1.1, 2.7.1.4
   ATP + D-Fructose => ADP + D-Fructose 6-phosphate + H+  (cytosol)
   Genes: k141_2130146_length_9546_cov_39_6464_11

23. Phosphopentomutase, EC 5.4.2.2, 5.4.2.7
   Alpha-D-Ribose 1-phosphate <=> Alpha-D-Ribose 5-phosphate  (cytosol)
   Genes: k141_1020633_length_37543_cov_41_3286_30 or k141_254264_length_59705_cov_40_8283_52

24. Phosphopentomutase 2 (deoxyribose), EC 5.4.2.7
   2-Deoxy-D-ribose 1-phosphate <=> 2-Deoxy-D-ribose 5-phosphate  (cytosol)
   Genes: k141_1020633_length_37543_cov_41_3286_30

25. Deoxyribose-phosphate aldolase, EC 4.1.2.4
   2-Deoxy-D-ribose 5-phosphate => Acetaldehyde + Glyceraldehyde 3-phosphate  (cytosol)

26. UDPglucose 4-epimerase, EC 5.1.3.2
   UDPglucose <=> UDPgalactose  (cytosol)
   Genes: k141_554471_length_20845_cov_47_5327_14

27. Ribose 1-phosphokinase
   ATP + Alpha-D-Ribose 1-phosphate => ADP + H+ + D-Ribose 1,5-bisphosphate  (cytosol)

28. Ribose-1,5-bisphosphokinase, EC 2.7.4.23
   ATP + D-Ribose 1,5-bisphosphate => ADP + 5-Phospho-alpha-D-ribose 1-diphosphate  (cytosol)

Genes: k141_2195212_length_44845_cov_46_0647_1, k141_493006_length_12315_cov_48_0000_5, k141_1003238_length_46685_cov_44_9319_23, k141_1445211_length_22267_cov_51_9147_9, k141_2120215_length_14774_cov_52_0000_12, k141_2130146_length_9546_cov_39_6464_11, k141_1003238_length_46685_cov_44_9319_14, k141_1872980_length_16231_cov_45_0000_8, k141_254264_length_59705_cov_40_8283_52, k141_657588_length_4118_cov_46_0000_4, k141_1020633_length_37543_cov_41_3286_30, k141_1445211_length_22267_cov_51_9147_13, k141_554471_length_20845_cov_47_5327_14